A KEGG organism pathway
Organism: Bacteroides cellulosilyticus (Prokaryotes > Bacteria > Bacteroidota > Bacteroides)
Genes are placed on KEGG's reference pathway by orthology. The organism may not use every step.

## Reaction sequence 1
1. Pyruvate => (S)-2-Acetolactate. (S)-2-Acetolactate + CO2 <=> 2 Pyruvate (R00226, EC 2.2.1.6). Catalysed by acetolactate synthase I/II/III large subunit: ilvG (BcellWH2_01550); acetolactate synthase I/III small subunit: ilvH (BcellWH2_01549).
2. (S)-2-Acetolactate <=> 3-Hydroxy-3-methyl-2-oxobutanoic acid (R05071, EC 1.1.1.86). Catalysed by ketol-acid reductoisomerase: ilvC (BcellWH2_01547).
3. 3-Hydroxy-3-methyl-2-oxobutanoic acid => (R)-2,3-Dihydroxy-3-methylbutanoate. (R)-2,3-Dihydroxy-3-methylbutanoate + NADP+ <=> 3-Hydroxy-3-methyl-2-oxobutanoic acid + NADPH + H+ (R04440, EC 1.1.1.86). Catalysed by ketol-acid reductoisomerase: ilvC.
- Alternative to steps 2-3: (S)-2-Acetolactate => (R)-2,3-Dihydroxy-3-methylbutanoate. (R)-2,3-Dihydroxy-3-methylbutanoate + NADP+ <=> (S)-2-Acetolactate + NADPH + H+ (R04439, EC 1.1.1.86). Catalysed by ketol-acid reductoisomerase: ilvC.
4. (R)-2,3-Dihydroxy-3-methylbutanoate => 3-Methyl-2-oxobutanoic acid. (R)-2,3-Dihydroxy-3-methylbutanoate <=> 3-Methyl-2-oxobutanoic acid + H2O (R04441, EC 4.2.1.9). Catalysed by dihydroxy-acid dehydratase: ilvD (BcellWH2_01551).
5. 3-Methyl-2-oxobutanoic acid <=> L-Valine. L-Valine + 2-Oxoglutarate <=> 3-Methyl-2-oxobutanoic acid + L-Glutamate (R01214, EC 2.6.1.42). Catalysed by branched-chain amino acid aminotransferase: ilvE (BcellWH2_01818).
6. New starting compound: 2-Oxobutanoate => (S)-2-Aceto-2-hydroxybutanoate. Pyruvate + 2-Oxobutanoate <=> (S)-2-Aceto-2-hydroxybutanoate + CO2 (R08648, EC 2.2.1.6). Catalysed by acetolactate synthase I/II/III large subunit: ilvG; acetolactate synthase I/III small subunit: ilvH.
7. (S)-2-Aceto-2-hydroxybutanoate <=> (R)-3-Hydroxy-3-methyl-2-oxopentanoate (R05069, EC 1.1.1.86). Catalysed by ketol-acid reductoisomerase: ilvC.
8. (R)-3-Hydroxy-3-methyl-2-oxopentanoate => (R)-2,3-Dihydroxy-3-methylpentanoate. (R)-2,3-Dihydroxy-3-methylpentanoate + NADP+ <=> (R)-3-Hydroxy-3-methyl-2-oxopentanoate + NADPH + H+ (R05068, EC 1.1.1.86). Catalysed by ketol-acid reductoisomerase: ilvC.
9. (R)-2,3-Dihydroxy-3-methylpentanoate => (S)-3-Methyl-2-oxopentanoic acid. (R)-2,3-Dihydroxy-3-methylpentanoate <=> (S)-3-Methyl-2-oxopentanoic acid + H2O (R05070, EC 4.2.1.9). Catalysed by dihydroxy-acid dehydratase: ilvD.
10. (S)-3-Methyl-2-oxopentanoic acid <=> L-Isoleucine. L-Isoleucine + 2-Oxoglutarate <=> (S)-3-Methyl-2-oxopentanoic acid + L-Glutamate (R02199, EC 2.6.1.42). Catalysed by branched-chain amino acid aminotransferase: ilvE.

## Reaction sequence 2
1. Oxaloacetate + Acetyl-CoA => Citrate. Citrate + CoA <=> Acetyl-CoA + H2O + Oxaloacetate (R00351, EC 2.3.3.1, 2.3.3.5). Catalysed by citrate synthase: gltA (BcellWH2_01543).
2. Citrate => Isocitrate. Citrate <=> cis-Aconitate + H2O (R01325, EC 4.2.1.3). Catalysed by aconitate hydratase: citB (BcellWH2_01545). Then: Isocitrate <=> cis-Aconitate + H2O (R01900, EC 4.2.1.3). Catalysed by aconitate hydratase: citB. Alternatively: Citrate <=> Isocitrate (R01324, EC 4.2.1.3). Catalysed by aconitate hydratase: citB.
3. Isocitrate => 2-Oxoglutarate. Isocitrate + NADP+ <=> Oxalosuccinate + NADPH + H+ (R01899, EC 1.1.1.42). Catalysed by isocitrate dehydrogenase: icd (BcellWH2_01544). Then: Oxalosuccinate <=> 2-Oxoglutarate + CO2 (R00268, EC 1.1.1.42). Catalysed by isocitrate dehydrogenase: icd. Alternatively: Isocitrate + NADP+ <=> 2-Oxoglutarate + CO2 + NADPH + H+ (R00267, EC 1.1.1.42). Catalysed by isocitrate dehydrogenase: icd.

## Reaction sequence 3
1. Pyruvate => (R)-2-Methylmalate. Acetyl-CoA + Pyruvate + H2O <=> (R)-2-Methylmalate + CoA (R07399, EC 2.3.3.21). Catalysed by (R)-citramalate synthase: leuA_1 (BcellWH2_01467).
2. (R)-2-Methylmalate => 2-Methylmaleate. (R)-2-Methylmalate <=> 2-Methylmaleate + H2O (R03896, EC 4.2.1.35). Catalysed by 3-isopropylmalate/(R)-2-methylmalate dehydratase large subunit: leuC (BcellWH2_01469); 3-isopropylmalate/(R)-2-methylmalate dehydratase small subunit: leuD1 (BcellWH2_01468).
3. 2-Methylmaleate => D-erythro-3-Methylmalate. 2-Methylmaleate + H2O <=> D-erythro-3-Methylmalate (R03898, EC 4.2.1.35). Catalysed by 3-isopropylmalate/(R)-2-methylmalate dehydratase large subunit: leuC; 3-isopropylmalate/(R)-2-methylmalate dehydratase small subunit: leuD1.
4. D-erythro-3-Methylmalate => 2-Oxobutanoate. 2-Oxobutanoate + CO2 + NADH + H+ <=> D-erythro-3-Methylmalate + NAD+ (R00994, EC 1.1.1.85). Catalysed by 3-isopropylmalate dehydrogenase: leuB (BcellWH2_01466).

## Reaction sequence 4
1. 3-Methyl-2-oxobutanoic acid + Acetyl-CoA => alpha-Isopropylmalate. alpha-Isopropylmalate + CoA <=> Acetyl-CoA + 3-Methyl-2-oxobutanoic acid + H2O (R01213, EC 2.3.3.13). Catalysed by 2-isopropylmalate synthase: leuA_2 (BcellWH2_01470).
2. alpha-Isopropylmalate => (2R,3S)-3-Isopropylmalate. alpha-Isopropylmalate <=> 2-Isopropylmaleate + H2O (R03968, EC 4.2.1.33). Catalysed by 3-isopropylmalate/(R)-2-methylmalate dehydratase large subunit: leuC; 3-isopropylmalate/(R)-2-methylmalate dehydratase small subunit: leuD1. Then: (2R,3S)-3-Isopropylmalate <=> 2-Isopropylmaleate + H2O (R04001, EC 4.2.1.33). Catalysed by 3-isopropylmalate/(R)-2-methylmalate dehydratase large subunit: leuC; 3-isopropylmalate/(R)-2-methylmalate dehydratase small subunit: leuD1.
3. (2R,3S)-3-Isopropylmalate => 4-Methyl-2-oxopentanoate. (2R,3S)-3-Isopropylmalate + NAD+ <=> (2S)-2-Isopropyl-3-oxosuccinate + NADH + H+ (R04426, EC 1.1.1.85). Catalysed by 3-isopropylmalate dehydrogenase: leuB. Then: 4-Methyl-2-oxopentanoate + CO2 <=> (2S)-2-Isopropyl-3-oxosuccinate (R01652). Non-enzymatic.

## Reaction sequence 5 (genes listed for only part of it)
1. Pyruvate + Thiamin diphosphate => 2-(alpha-Hydroxyethyl)thiamine diphosphate. Pyruvate + Thiamin diphosphate <=> 2-(alpha-Hydroxyethyl)thiamine diphosphate + CO2 (R00014, EC 2.2.1.6). Catalysed by acetolactate synthase I/II/III large subunit: ilvG; acetolactate synthase I/III small subunit: ilvH.
2. 2-(alpha-Hydroxyethyl)thiamine diphosphate + Enzyme N6-(lipoyl)lysine => [Dihydrolipoyllysine-residue acetyltransferase] S-acetyldihydrolipoyllysine + Thiamin diphosphate. Reaction R03270. No gene is listed for this step.
3. [Dihydrolipoyllysine-residue acetyltransferase] S-acetyldihydrolipoyllysine => Acetyl-CoA + Enzyme N6-(dihydrolipoyl)lysine. Reaction R02569. No gene is listed for this step.
- Alternative to steps 1-3: Pyruvate => Acetyl-CoA. Pyruvate + CoA + NAD+ <=> Acetyl-CoA + CO2 + NADH + H+ (R00209, EC 1.2.1.104). Catalysed by dihydrolipoyl dehydrogenase: BcellWH2_02863, lpd (BcellWH2_03584). Alternatively: 2 Reduced ferredoxin + Acetyl-CoA + CO2 + 2 H+ <=> 2 Oxidized ferredoxin + Pyruvate + CoA (R01196, EC 1.2.7.1, 1.2.7.11). Catalysed by 2-oxoglutarate/2-oxoacid ferredoxin oxidoreductase subunit alpha: korA_1 (BcellWH2_00942), korA_2 (BcellWH2_03201); 2-oxoglutarate/2-oxoacid ferredoxin oxidoreductase subunit beta: korB_1 (BcellWH2_00944), korB_2 (BcellWH2_03200); pyruvate-ferredoxin/flavodoxin oxidoreductase: nifJ (BcellWH2_01327). Alternatively: Pyruvate + CoA + Oxidized flavodoxin <=> Acetyl-CoA + CO2 + Reduced flavodoxin (R10866, EC 1.2.8.1). Catalysed by pyruvate-ferredoxin/flavodoxin oxidoreductase: nifJ.
4. Enzyme N6-(dihydrolipoyl)lysine => Enzyme N6-(lipoyl)lysine. Enzyme N6-(dihydrolipoyl)lysine + NAD+ <=> Enzyme N6-(lipoyl)lysine + NADH + H+ (R07618, EC 1.8.1.4). Catalysed by dihydrolipoyl dehydrogenase: BcellWH2_02863, lpd.

## Reaction sequence 6 (genes listed for only part of it)
1. L-Glutamate => N-Acetyl-L-glutamate. Reaction R00259. No gene is listed for this step.
2. N-Acetyl-L-glutamate => N-Acetyl-L-glutamate 5-phosphate. ATP + N-Acetyl-L-glutamate <=> ADP + N-Acetyl-L-glutamate 5-phosphate (R02649, EC 2.7.2.8). Catalysed by acetylglutamate kinase: argB (BcellWH2_02444).
3. N-Acetyl-L-glutamate 5-phosphate => N-Acetyl-L-glutamate 5-semialdehyde. N-Acetyl-L-glutamate 5-semialdehyde + Orthophosphate + NADP+ <=> N-Acetyl-L-glutamate 5-phosphate + NADPH + H+ (R03443, EC 1.2.1.38). Catalysed by N-acetyl-gamma-glutamyl-phosphate reductase: argC (BcellWH2_02106).
4. N-Acetyl-L-glutamate 5-semialdehyde => N-Acetylornithine. N-Acetylornithine + 2-Oxoglutarate <=> N-Acetyl-L-glutamate 5-semialdehyde + L-Glutamate (R02283, EC 2.6.1.11). Catalysed by acetylornithine/N-succinyldiaminopimelate aminotransferase: argD (BcellWH2_02107).
5. N-Acetylornithine => L-Ornithine. N-Acetylornithine + H2O <=> Acetate + L-Ornithine (R00669, EC 3.5.1.16). Catalysed by acetylornithine deacetylase: argE (BcellWH2_02321).

## Further reactions
- L-Aspartate => 4-Phospho-L-aspartate. ATP + L-Aspartate <=> ADP + 4-Phospho-L-aspartate (R00480, EC 2.7.2.4). Catalysed by aspartate kinase: lysC_1 (BcellWH2_02019), lysC_2 (BcellWH2_05055).
- 4-Phospho-L-aspartate => L-Aspartate 4-semialdehyde. L-Aspartate 4-semialdehyde + Orthophosphate + NADP+ <=> 4-Phospho-L-aspartate + NADPH + H+ (R02291, EC 1.2.1.11). Catalysed by aspartate-semialdehyde dehydrogenase: asd (BcellWH2_02222).
- Links 2-Oxoglutarate + L-Phenylalanine and L-Glutamate + Phenylpyruvate. L-Phenylalanine + 2-Oxoglutarate <=> Phenylpyruvate + L-Glutamate (R00694, EC 2.6.1.1). Catalysed by aspartate aminotransferase: BcellWH2_01946, aspC (BcellWH2_05176).
- Links 2-Oxoglutarate + L-Tyrosine and L-Glutamate + 3-(4-Hydroxyphenyl)pyruvate. L-Tyrosine + 2-Oxoglutarate <=> 3-(4-Hydroxyphenyl)pyruvate + L-Glutamate (R00734, EC 2.6.1.1). Catalysed by aspartate aminotransferase: BcellWH2_01946, aspC.
- 2-Oxoglutarate => Succinyl-CoA. 2 Reduced ferredoxin + Succinyl-CoA + CO2 + 2 H+ <=> 2 Oxidized ferredoxin + 2-Oxoglutarate + CoA (R01197, EC 1.2.7.11, 1.2.7.3). Catalysed by 2-oxoglutarate/2-oxoacid ferredoxin oxidoreductase subunit alpha: korA_1, korA_2; 2-oxoglutarate/2-oxoacid ferredoxin oxidoreductase subunit beta: korB_1, korB_2; 2-oxoglutarate ferredoxin oxidoreductase subunit delta: BcellWH2_00941; 2-oxoglutarate ferredoxin oxidoreductase subunit gamma: porC (BcellWH2_00945).
- 2-Oxoglutarate => Succinyl-CoA. 2-Oxoglutarate + CoA + NAD+ <=> Succinyl-CoA + CO2 + NADH + H+ (R08549, EC 1.2.1.105). Catalysed by dihydrolipoyl dehydrogenase: BcellWH2_02863, lpd; 2-oxoglutarate dehydrogenase E2 component (dihydrolipoamide succinyltransferase): pdhC (BcellWH2_03586).
- 2-Oxoadipate => Glutaryl-CoA. 2-Oxoadipate + CoA + NAD+ <=> Glutaryl-CoA + CO2 + NADH + H+ (R01933, EC 1.2.1.-). Catalysed by dihydrolipoyl dehydrogenase: BcellWH2_02863, lpd; 2-oxoglutarate dehydrogenase E2 component (dihydrolipoamide succinyltransferase): pdhC.
- 3-Methyl-2-oxobutanoic acid => 2-Methylpropanoyl-CoA. 3-Methyl-2-oxobutanoic acid + CoA + NAD+ <=> 2-Methylpropanoyl-CoA + CO2 + NADH + H+ (R01210, EC 1.2.1.25). Catalysed by dihydrolipoyl dehydrogenase: BcellWH2_02863, lpd; 2-oxoisovalerate dehydrogenase E1 component: bfmBAB (BcellWH2_03587).
- 2-Oxobutanoate <=> (S)-2-Aminobutanoate. (S)-2-Aminobutanoate + 2-Oxoglutarate <=> 2-Oxobutanoate + L-Glutamate (R10991, EC 2.6.1.42). Catalysed by branched-chain amino acid aminotransferase: ilvE.
- (S)-3-Methyl-2-oxopentanoic acid => (S)-2-Methylbutanoyl-CoA. (S)-3-Methyl-2-oxopentanoic acid + CoA + NAD+ <=> (S)-2-Methylbutanoyl-CoA + CO2 + NADH + H+ (R03171, EC 1.2.1.25). Catalysed by dihydrolipoyl dehydrogenase: BcellWH2_02863, lpd; 2-oxoisovalerate dehydrogenase E1 component: bfmBAB.
- Oxaloacetate <=> L-Aspartate. L-Aspartate + 2-Oxoglutarate <=> Oxaloacetate + L-Glutamate (R00355, EC 2.6.1.1). Catalysed by aspartate aminotransferase: BcellWH2_01946, aspC.
- alpha-Isopropylmalate => (2R,3S)-3-Isopropylmalate. (2R,3S)-3-Isopropylmalate <=> alpha-Isopropylmalate (R10170, EC 4.2.1.33). Catalysed by 3-isopropylmalate/(R)-2-methylmalate dehydratase large subunit: leuC; 3-isopropylmalate/(R)-2-methylmalate dehydratase small subunit: leuD1.
- (2R,3S)-3-Isopropylmalate => 4-Methyl-2-oxopentanoate. (2R,3S)-3-Isopropylmalate + NAD+ <=> 4-Methyl-2-oxopentanoate + CO2 + NADH + H+ (R10052, EC 1.1.1.85). Catalysed by 3-isopropylmalate dehydrogenase: leuB.
- 4-Methyl-2-oxopentanoate <=> L-Leucine. L-Leucine + 2-Oxoglutarate <=> 4-Methyl-2-oxopentanoate + L-Glutamate (R01090, EC 2.6.1.42). Catalysed by branched-chain amino acid aminotransferase: ilvE.
- 4-Methyl-2-oxopentanoate => 3-Methylbutanoyl-CoA. 4-Methyl-2-oxopentanoate + CoA + NAD+ <=> 3-Methylbutanoyl-CoA + CO2 + NADH + H+ (R01651, EC 1.2.1.25). Catalysed by dihydrolipoyl dehydrogenase: BcellWH2_02863, lpd; 2-oxoisovalerate dehydrogenase E1 component: bfmBAB.
- 2-(2'-Methylthio)ethylmalic acid <=> 3-(2'-Methylthio)ethylmalic acid (R08620, EC 4.2.1.170). Catalysed by 3-isopropylmalate/(R)-2-methylmalate dehydratase large subunit: leuC.
- Links 2-Oxo-5-methylthiopentanoic acid and Homomethionine. 2-Oxo-5-methylthiopentanoic acid + L-Amino acid <=> Homomethionine + 2-Oxo acid (R08622, EC 2.6.1.-). Catalysed by branched-chain amino acid aminotransferase: ilvE.
- 2-(3'-Methylthio)propylmalic acid <=> 3-(3'-Methylthio)propylmalic acid (R08624, EC 4.2.1.170). Catalysed by 3-isopropylmalate/(R)-2-methylmalate dehydratase large subunit: leuC.
- Links 2-Oxo-6-methylthiohexanoic acid and Dihomomethionine. 2-Oxo-6-methylthiohexanoic acid + L-Amino acid <=> Dihomomethionine + 2-Oxo acid (R08626, EC 2.6.1.-). Catalysed by branched-chain amino acid aminotransferase: ilvE.
- 2-(4'-Methylthio)butylmalic acid <=> 3-(4'-Methylthio)butylmalic acid (R08628, EC 4.2.1.170). Catalysed by 3-isopropylmalate/(R)-2-methylmalate dehydratase large subunit: leuC.
- 2-(5'-Methylthio)pentylmalic acid <=> 3-(5'-Methylthio)pentylmalic acid (R08634, EC 4.2.1.170). Catalysed by 3-isopropylmalate/(R)-2-methylmalate dehydratase large subunit: leuC.
- 2-(6'-Methylthio)hexylmalic acid <=> 3-(6'-Methylthio)hexylmalic acid (R08641, EC 4.2.1.170). Catalysed by 3-isopropylmalate/(R)-2-methylmalate dehydratase large subunit: leuC.
- 2-(7'-Methylthio)heptylmalic acid <=> 3-(7'-Methylthio)heptylmalic acid (R08645, EC 4.2.1.170). Catalysed by 3-isopropylmalate/(R)-2-methylmalate dehydratase large subunit: leuC.

The pathway described above: 2-Oxocarboxylic acid metabolism - Bacteroides cellulosilyticus
KEGG pathway bcel01210
Class: Pathway map

## Modules complete in this genome
- Valine/isoleucine biosynthesis, pyruvate => valine / 2-oxobutanoate => isoleucine (M00019)
- Citrate cycle, first carbon oxidation, oxaloacetate => 2-oxoglutarate (M00010)
- Citrate cycle, second carbon oxidation, 2-oxoglutarate => oxaloacetate (M00011)
- Isoleucine biosynthesis, pyruvate => 2-oxobutanoate (M00535)
- Leucine biosynthesis, 2-oxoisovalerate => 2-oxoisocaproate (M00432)
- Pyruvate oxidation, pyruvate => acetyl-CoA (M00307)
